# Cardiolipin Biosynthesis CL(8:0/a-17:0/18:2(9Z,11Z)/i-24:0) (PW576422)

Organism: Bos taurus
Category: Metabolic
Propagated by homology from PW371585

## Summary
Cardiolipin (CL) is an important component of the inner mitochondrial membrane where it constitutes about 20% of the total lipid composition. It is essential for the optimal function of numerous enzymes that are involved in mitochondrial energy metabolism (Wikipedia). Cardiolipin biosynthesis occurs mainly in the mitochondria, but there also exists an alternative synthesis route for CDP-diacylglycerol that takes place in the endoplasmic reticulum. This second route may supplement this pathway. All membrane-localized enzymes are coloured dark green in the image. First, dihydroxyacetone phosphate (or glycerone phosphate) from glycolysis is used by the cytosolic enzyme glycerol-3-phosphate dehydrogenase [NAD(+)] to synthesize sn-glycerol 3-phosphate. Second, the mitochondrial outer membrane enzyme glycerol-3-phosphate acyltransferase esterifies an acyl-group to the sn-1 position of sn-glycerol 3-phosphate to form 1-acyl-sn-glycerol 3-phosphate (lysophosphatidic acid or LPA). Third, the enzyme 1-acyl-sn-glycerol-3-phosphate acyltransferase converts LPA into phosphatidic acid (PA or 1,2-diacyl-sn-glycerol 3-phosphate) by esterifying an acyl-group to the sn-2 position of the glycerol backbone. PA is then transferred to the inner mitochondrial membrane to continue cardiolipin synthesis. Fourth, magnesium-dependent phosphatidate cytidylyltransferase catalyzes the conversion of PA into CDP-diacylglycerol. Fifth, CDP-diacylglycerol--glycerol-3-phosphate 3-phosphatidyltransferase synthesizes phosphatidylglycerophosphate (PGP). Sixth, phosphatidylglycerophosphatase and protein-tyrosine phosphatase dephosphorylates PGP to form phosphatidylglycerol (PG). Last, cardiolipin synthase catalyzes the synthesis of cardiolipin by transferring a phosphatidyl group from a second CDP-diacylglycerol to PG. It requires a divalent metal cation cofactor.

## Reactions among these elements
1. Dihydroxyacetone phosphate + NADH => Glycerol 3-phosphate + NAD; catalysed by Glycerol-3-phosphate dehydrogenase [NAD(+)], cytoplasmic (GPD1)
2. Octanoyl-CoA + Glycerol 3-phosphate => Coenzyme A + LysoPA(8:0/0:0); catalysed by Glycerol-3-phosphate acyltransferase (GNPAT)
3. LysoPA(8:0/0:0) + Anteisoheptadecanoyl-CoA => Coenzyme A + PA(8:0/a-17:0); catalysed by 1-Acyl-sn-glycerol-3-phosphate acyltransferase epsilon

## Proteins
Glycerol-3-phosphate dehydrogenase [NAD(+)], cytoplasmic (GPD1, Q5EA88); Glycerol-3-phosphate dehydrogenase [NAD(+)], cytoplasmic (GPD1, Q2HJE6); Phosphatidate cytidylyltransferase 2 (CDS2, A0JNC1); CDP-diacylglycerol--glycerol-3-phosphate 3-phosphatidyltransferase, mitochondrial (PGS1, Q2KJ28); Glycerol-3-phosphate acyltransferase; 1-Acyl-sn-glycerol-3-phosphate acyltransferase epsilon; Phosphatidylglycerophosphatase and protein-tyrosine phosphatase 1; Cardiolipin synthase

## Genes in the diagram
GPAM, AGPAT4, PTPMT1, CRLS1

## Metabolites
Anteisoheptadecanoyl-CoA; CDP-DG(18:2(9Z,11Z)/i-24:0); Coenzyme A; Cytidine monophosphate; Cytidine triphosphate; Dihydroxyacetone phosphate; Glycerol 3-phosphate; Hydrogen Ion; LysoPA(8:0/0:0); NAD; NADH; Octanoyl-CoA; PA(8:0/a-17:0); PG(16:0/16:0); Phosphate; Pyrophosphate; Water